One subsystem of MGYG000313469.gff (ParkinsonLab/ChickenGIT_modeling), a genome-scale metabolic model of an organism or community that the file does not name: 10 reactions and 4 genes.

reaction | equation | compartment | EC | gene rule | PMID
acetyl-CoA:phosphate acetyltransferase | Phosphate + Acetyl-CoA <-> CoA + Acetylphosphate | cytosol | 2.3.1.8 | MGYG000313469_91_5424_4438 | -
ATP:acetate phosphotransferase | ATP + Acetate <-> ADP + Acetylphosphate | cytosol | 2.7.2.1 | MGYG000313469_91_4416_3232 | -
5,10-methylenetetrahydrofolate:NADP+ oxidoreductase | NADP + 5-10-Methylenetetrahydrofolate <-> NADPH + 5-10-Methenyltetrahydrofolate | cytosol | 1.5.1.5 | MGYG000313469_22_12635_13456 | -
5,10-Methenyltetrahydrofolate 5-hydrolase(decyclizing) | H2O + 5-10-Methenyltetrahydrofolate <-> H+ + 10-Formyltetrahydrofolate | cytosol | 3.5.4.9 | MGYG000313469_22_12635_13456 | -
pyruvate ferredoxin oxidoreductase | H+ + CO2 + Acetyl-CoA + 2 Reducedferredoxin <-> Pyruvate + CoA + 2 Oxidizedferredoxin | cytosol | 1.2.7.1 | - | -
L-serine ammonia-lyase | L-Serine -> NH3 + Pyruvate | cytosol | 4.3.1.17, 4.2.1.13 | - | -
L-Serine hydro-lyase (deaminating) | L-Serine <-> H2O + Dehydroalanine | cytosol | 4.3.1.17, 4.2.1.13 | - | -
2-Aminoacrylate aminohydrolase | H2O + Dehydroalanine -> NH3 + Pyruvate | cytosol | 4.3.1.17, 4.2.1.13 | - | -
5,10-Methylenetetrahydrofolate:glycine hydroxymethyltransferase | H2O + Glycine + 5-10-Methylenetetrahydrofolate <-> L-Serine + Tetrahydrofolate | cytosol | 2.1.2.1 | MGYG000313469_4_34534_33305 | -
5,10-methylenetetrahydromethanopterin:glycine hydroxymethyltransferase | L-Serine + H4MPT -> H2O + Glycine + 5,10-Methylenetetrahydromethanopterin | cytosol | 2.1.2.1 | MGYG000313469_4_34534_33305 | - Closed in the default model.

Genes: MGYG000313469_91_5424_4438, MGYG000313469_91_4416_3232, MGYG000313469_4_34534_33305, MGYG000313469_22_12635_13456

Subsystem: purine nucleobases degradation II (anaerobic)